Cardiolipin Biosynthesis CL(8:0/a-13:0/17:0/22:0) (SMP0347611)

Organism: Homo sapiens
Category: Metabolite Pathway / Metabolic

Description:
Cardiolipin (CL) is an important component of the inner mitochondrial membrane where it constitutes about 20% of the total lipid composition. It is essential for the optimal function of numerous enzymes that are involved in mitochondrial energy metabolism (Wikipedia). Cardiolipin biosynthesis occurs mainly in the mitochondria, but there also exists an alternative synthesis route for CDP-diacylglycerol that takes place in the endoplasmic reticulum. This second route may supplement this pathway. All membrane-localized enzymes are coloured dark green in the image. First, dihydroxyacetone phosphate (or glycerone phosphate) from glycolysis is used by the cytosolic enzyme glycerol-3-phosphate dehydrogenase [NAD(+)] to synthesize sn-glycerol 3-phosphate. Second, the mitochondrial outer membrane enzyme glycerol-3-phosphate acyltransferase esterifies an acyl-group to the sn-1 position of sn-glycerol 3-phosphate to form 1-acyl-sn-glycerol 3-phosphate (lysophosphatidic acid or LPA). Third, the enzyme 1-acyl-sn-glycerol-3-phosphate acyltransferase converts LPA into phosphatidic acid (PA or 1,2-diacyl-sn-glycerol 3-phosphate) by esterifying an acyl-group to the sn-2 position of the glycerol backbone. PA is then transferred to the inner mitochondrial membrane to continue cardiolipin synthesis. Fourth, magnesium-dependent phosphatidate cytidylyltransferase catalyzes the conversion of PA into CDP-diacylglycerol. Fifth, CDP-diacylglycerol--glycerol-3-phosphate 3-phosphatidyltransferase synthesizes phosphatidylglycerophosphate (PGP). Sixth, phosphatidylglycerophosphatase and protein-tyrosine phosphatase dephosphorylates PGP to form phosphatidylglycerol (PG). Last, cardiolipin synthase catalyzes the synthesis of cardiolipin by transferring a phosphatidyl group from a second CDP-diacylglycerol to PG. It requires a divalent metal cation cofactor.

Proteins:
Glycerol-3-phosphate dehydrogenase [NAD(+)], cytoplasmic (GPD1, P21695); 1-Acyl-sn-glycerol-3-phosphate acyltransferase epsilon (AGPAT5, Q9NUQ2); Phosphatidate cytidylyltransferase 2 (CDS2, O95674); CDP-diacylglycerol--glycerol-3-phosphate 3-phosphatidyltransferase, mitochondrial (PGS1, Q32NB8); Phosphatidylglycerophosphatase and protein-tyrosine phosphatase 1 (PTPMT1, Q8WUK0); Cardiolipin synthase (CRLS1, Q9UJA2); Glycerol-3-phosphate acyltransferase

Genes in the diagram:
GPAM

Metabolites:
Anteisotridecanoyl-CoA; Coenzyme A; Cytidine monophosphate; Cytidine triphosphate; Dihydroxyacetone phosphate; Glycerol 3-phosphate; Hydrogen Ion; LysoPA(8:0/0:0); NAD; NADH; Octanoyl-CoA; PA(8:0/a-13:0); PG(16:0/16:0); Phosphate; Pyrophosphate; Water

Reactions among these elements:
1. Dihydroxyacetone phosphate + NADH => Glycerol 3-phosphate + NAD; enzyme: Glycerol-3-phosphate dehydrogenase [NAD(+)], cytoplasmic (GPD1)
2. Octanoyl-CoA + Glycerol 3-phosphate => Coenzyme A + LysoPA(8:0/0:0); enzyme: Glycerol-3-phosphate acyltransferase (GPAM)
3. LysoPA(8:0/0:0) + Anteisotridecanoyl-CoA => Coenzyme A + PA(8:0/a-13:0); enzyme: 1-Acyl-sn-glycerol-3-phosphate acyltransferase epsilon

References:
PMID 16678169, PMID 21173190, PMID 22409430, PMID 16460752, PMID 24549054, PMID 7772607, PMID 14702039, PMID 17974005